AGORA2 Streptococcus pneumoniae GA04216: Arginine and proline metabolism
Organism: Streptococcus pneumoniae GA04216
13 reactions and 10 genes.

- 5-Deoxyadenosine + H2O -> 5-deoxyribose + Adenine in the cytosol. 5-deoxyadenosine nuclosidase, no gene assigned.
- S-Adenosyl-L-methionine + H+ -> S-Adenosylmethioninamine + CO2 in the cytosol. Adenosylmethionine Decarboxylase (EC 4.1.1.50), no gene assigned.
- L-arginine + H2O -> L-citrulline + Ammonium in the cytosol. Arginine deiminase (EC 3.5.3.6), encoded by CN21_RS13215.
- L-arginine + H+ -> agmatinium(2+) + CO2 in the cytosol. arginine decarboxylase (EC 4.1.1.19), encoded by CN21_RS07245.
- agmatinium(2+) + H2O -> N-Carbamoylputrescine + Ammonium in the cytosol. Agmantine deiminase (EC 3.5.3.12), encoded by CN21_RS07275.
- ATP + CO2 + Ammonium <-> ADP + Carbamoyl phosphate + 2 H+ in the cytosol. Carbamate kinase (EC 2.7.2.2), encoded by CN21_RS13225.
- 2-Oxoglutarate + erythro-4-hydroxy-L-glutamate(1-) -> 4-hydroxy-2-oxoglutarate(2-) + L-glutamate in the cytosol. L-Erythro-4-Hydroxyglutamate:2-Oxoglutarate Aminotransferase (EC 2.6.1.1), encoded by CN21_RS09990.
- ATP + L-glutamate -> ADP + L-Glutamate 5-phosphate in the cytosol. glutamate 5-kinase (EC 2.7.2.11), encoded by 1069624.3.884.peg.
- L-Glutamate 5-phosphate + H+ + NADPH <-> L-Glutamate 5-semialdehyde + NADP+ + phosphate in the cytosol. Glutamate-5-semialdehyde dehydrogenase, reversible (EC 1.2.1.41), encoded by 1069624.3.885.peg or 1069624.3.886.peg.
- 5-Methylthioadenosine + H2O -> 5-Methylthio-D-ribose + Adenine in the cytosol. methylthioadenosine nucleosidase (EC 3.2.2.16), encoded by CN21_RS07630 and CN21_RS07630.
- 2-Oxoglutarate + Ornithine -> L-Glutamate 5-semialdehyde + L-glutamate in the cytosol. ornithine transaminase (EC 2.6.1.13), no gene assigned.
- NADP+ + L-proline <-> 1-Pyrroline-5-carboxylate + 2 H+ + NADPH in the cytosol. L-ProlineNADP+ 5-oxidoreductase (EC 1.5.1.2), encoded by CN21_RS07340.
- NAD+ + L-proline -> 1-Pyrroline-5-carboxylate + 2 H+ + NADH in the cytosol. L-ProlineNAD+ 5-Oxidoreductase (EC 1.5.1.2, 1.5.99.8), encoded by CN21_RS07340.

Genes: CN21_RS07275, CN21_RS13215, CN21_RS07245, CN21_RS13225, CN21_RS09990, 1069624.3.885.peg, 1069624.3.886.peg, 1069624.3.884.peg, CN21_RS07630, CN21_RS07340